Pentose phosphate pathway in Rhodotorula toruloides NP11
Subsystem of Rhodosporidium toruloides-GEM_v1.3.0 (ranaabarghout/kinGEMs), a genome-scale metabolic model of Rhodotorula toruloides NP11. It holds 22 reactions and 19 genes.
The model file names no subsystems; reactions are grouped by the subsystem or pathway that their identifiers have in BiGG, VMH, KEGG or MetaCyc, so a group may be only a fragment of its pathway.

reaction | equation | compartment | EC | gene rule | PMID
D-fructose 1-phosphate D-glyceraldehyde-3-phosphate-lyase | D-fructose 1-phosphate → D-glyceraldehyde + dihydroxyacetone phosphate | cytoplasm | 4.1.2.13 | RHTO_03043 | -
deoxyribokinase | 2-deoxy-D-ribose + ATP → 2-deoxy-D-ribose 5-phosphate + ADP + H+ | cytoplasm | 2.7.1.15 | RHTO_07507 | -
glucose 6-phosphate dehydrogenase | D-glucose 6-phosphate + NADP(+) → 6-O-phosphono-D-glucono-1,5-lactone + H+ + NADPH | cytoplasm | 1.1.1.49 | RHTO_07853 | -
6-phosphogluconolactonase | 6-O-phosphono-D-glucono-1,5-lactone + H2O → 6-phospho-D-gluconate + H+ | cytoplasm | 3.1.1.31 | RHTO_07939 | -
phosphogluconate dehydrogenase | 6-phospho-D-gluconate + NADP(+) → CO2 + D-ribulose 5-phosphate + NADPH | cytoplasm | 1.1.1.44 | RHTO_02788 | -
ribose-5-phosphate isomerase | D-ribulose 5-phosphate → ribose-5-phosphate | cytoplasm | 5.3.1.6 | RHTO_06311 | -
phosphoribosylpyrophosphate synthetase | ATP + ribose-5-phosphate → AMP + H+ + PRPP | cytoplasm | 2.7.6.1 | RHTO_02591 or RHTO_04328 | -
transketolase 1 | D-xylulose 5-phosphate + ribose-5-phosphate → glyceraldehyde 3-phosphate + sedoheptulose 7-phosphate | cytoplasm | 2.2.1.1 | RHTO_03248 or RHTO_03251 | -
transaldolase | glyceraldehyde 3-phosphate + sedoheptulose 7-phosphate → D-erythrose 4-phosphate + D-fructose 6-phosphate | cytoplasm | 2.2.1.2 | RHTO_06955 | -
transketolase 2 | D-erythrose 4-phosphate + D-xylulose 5-phosphate → D-fructose 6-phosphate + glyceraldehyde 3-phosphate | cytoplasm | 2.2.1.1 | RHTO_03248 or RHTO_03251 | -
phosphofructokinase | ATP + D-fructose 6-phosphate → ADP + D-fructose 1,6-bisphosphate + H+ | cytoplasm | 2.7.1.11 | RHTO_00494 | -
fructose-bisphosphatase | D-fructose 1,6-bisphosphate + H2O → D-fructose 6-phosphate + phosphate | cytoplasm | 3.1.3.11 | RHTO_03046 | -
fructose-bisphosphate aldolase | D-fructose 1,6-bisphosphate → dihydroxyacetone phosphate + glyceraldehyde 3-phosphate | cytoplasm | 4.1.2.13 | RHTO_03043 | -
phosphofructokinase (s7p) | ATP + sedoheptulose 7-phosphate → ADP + H+ + sedoheptulose 1,7-bisphosphate | cytoplasm | 2.7.1.11 | RHTO_00494 | -
sedoheptulose 1,7-bisphosphate D-glyceraldehyde-3-phosphate-lyase | sedoheptulose 1,7-bisphosphate → D-erythrose 4-phosphate + dihydroxyacetone phosphate | cytoplasm | 4.1.2.13 | RHTO_03043 | -
ribulose 5-phosphate 3-epimerase | D-ribulose 5-phosphate → D-xylulose 5-phosphate | cytoplasm | 5.1.3.1 | RHTO_05984 | -
phosphoketolase | D-xylulose 5-phosphate + phosphate → acetyl-phosphate + glyceraldehyde 3-phosphate + H2O | cytoplasm | 4.1.2.9 | RHTO_04463 | -
glucose-6-phosphate isomerase | D-glucose 6-phosphate → D-fructose 6-phosphate | cytoplasm | 5.3.1.9 | RHTO_04058 | -
phosphoglucomutase | D-glucose 6-phosphate → D-glucose 1-phosphate | cytoplasm | 5.4.2.2 | RHTO_07820 | -
phosphopentomutase | alpha-D-ribose 1-phosphate(2-) → ribose-5-phosphate | cytoplasm | 5.4.2.2, 5.4.2.7 | RHTO_01766 or RHTO_07820 | -
ribokinase | ATP + D-ribose → ADP + H+ + ribose-5-phosphate | cytoplasm | 2.7.1.15 | RHTO_07507 | -
ATP:D-Gluconate 6-phosphotransferase | ATP + D-gluconate → 6-phospho-D-gluconate + ADP + H+ | cytoplasm | 2.7.1.12 | RHTO_02661 | -